One subsystem of 1260223.3 (emmamglass/Bacterial_Pathogens_GENRE_Database), a genome-scale metabolic model of Chlamydia trachomatis IU888: 6 reactions and 1 gene.
The model file names no subsystems; reactions are grouped by the subsystem or pathway that their identifiers have in BiGG, VMH, KEGG or MetaCyc, so a group may be only a fragment of its pathway.
The model names genes by KEGG entries, such as cpau:EHF44_27625. These are probably homologs, not this organism's own genes.

1. 3-Hydroxyacyl-Coa Dehydrogenase (C16:0), EC 1.1.1.211, 1.1.1.35
   3-Oxopalmitoyl-CoA + NADH + H+ <=> (S)-3-Hydroxyhexadecanoyl-CoA + NAD  (cytosol)
   Genes: cpau:EHF44_27625

2. 3-Hydroxyacyl-Coa Dehydrogenase (C8:0), EC 1.1.1.211, 1.1.1.35
   3-Oxooctanoyl-CoA + NADH + H+ <=> (S)-Hydroxyoctanoyl-CoA + NAD  (cytosol)
   Genes: cpau:EHF44_27625

3. 3-Hydroxyacyl-Coa Dehydrogenase (C10:0), EC 1.1.1.211, 1.1.1.35
   3-Oxodecanoyl-CoA + NADH + H+ <=> (S)-Hydroxydecanoyl-CoA + NAD  (cytosol)
   Genes: cpau:EHF44_27625

4. 3-Hydroxyacyl-Coa Dehydrogenase (C12:0), EC 1.1.1.211, 1.1.1.35
   3-Oxododecanoyl-CoA + NADH + H+ <=> (S)-3-Hydroxydodecanoyl-CoA + NAD  (cytosol)
   Genes: cpau:EHF44_27625

5. 3-Hydroxyacyl-Coa Dehydrogenase (C6:0), EC 1.1.1.211, 1.1.1.35
   3-Oxohexanoyl-CoA + NADH + H+ <=> (S)-Hydroxyhexanoyl-CoA + NAD  (cytosol)
   Genes: cpau:EHF44_27625

6. 3-Hydroxyacyl-Coa Dehydrogenase (C14:0), EC 1.1.1.211, 1.1.1.35
   3-Oxotetradecanoyl-CoA + NADH + H+ <=> (S)-3-Hydroxytetradecanoyl-CoA + NAD  (cytosol)
   Genes: cpau:EHF44_27625

Subsystem: Fatty acid elongation